filtered-Reactions.tbl (DriesClose/Validation-PaRMMoSaHN): 5-methylbenzimidazolyl adenosylcobamide biosynthesis from adenosylcobinamide-GDP
Organism: an organism or community that the file does not name
4 reactions and 2 genes.

1. Nicotinate-nucleotide:dimethylbenzimidazole phospho-D-ribosyltransferase, EC 2.4.2.21
   Nicotinate ribonucleotide + Dimethylbenzimidazole <=> H+ + Niacin + alpha-Ribazole 5'-phosphate  (cytosol)
   Genes: NOEMGP_03145

2. Adenosylcobalamin 5'-phosphate synthase, EC 2.7.8.26
   alpha-Ribazole + Adenosylcobinamide-GDP <=> H+ + GMP + Calomide  (cytosol)
   Genes: NOEMGP_03135

3. Nicotinate-nucleotide 5-hydroxybenzimidazole phosphoribosyltransferase, EC 2.4.2.21
   Nicotinate ribonucleotide + 5-hydroxybenzimidazole => H+ + Niacin + N1-(5-Phospho-alpha-D-ribosyl)-5-hydroxybenzimidazole  (cytosol)
   Genes: NOEMGP_03145

4. adenosylcobinamide-GDP ribazoletransferase, EC 2.7.8.26
   Adenosylcobinamide-GDP + N1-(5-Phospho-alpha-D-ribosyl)-5-hydroxybenzimidazole => H+ + GMP + Coalpha-[alpha-(5-hydroxybenzimidazolyl)]-Cobeta-adenosylcobamide 5'-phosphate  (cytosol)
   Genes: NOEMGP_03135

Genes: NOEMGP_03145, NOEMGP_03135